Pathway: Pyruvate metabolism - Mycoplasma capricolum subsp. capripneumoniae 87001
KEGG pathway mcai00620
Organism: Mycoplasma capricolum subsp. capripneumoniae 87001 (Prokaryotes > Bacteria > Mycoplasmatota > Mycoplasma)
Derived from the reference map by orthology, which does not show that the pathway is active here.
Class: Metabolism > Carbohydrate metabolism

Pyruvate oxidation, pyruvate => acetyl-CoA (module M00307, complete in this genome)
(1) Pyruvate + Thiamin diphosphate => 2-(alpha-Hydroxyethyl)thiamine diphosphate. Pyruvate + Thiamin diphosphate <=> 2-(alpha-Hydroxyethyl)thiamine diphosphate + CO2 (R00014, EC 1.2.4.1). Catalysed by pyruvate dehydrogenase E1 component subunit alpha: MCCG_0277; pyruvate dehydrogenase E1 component subunit beta: MCCG_0278.
(2) 2-(alpha-Hydroxyethyl)thiamine diphosphate + Enzyme N6-(lipoyl)lysine <=> [Dihydrolipoyllysine-residue acetyltransferase] S-acetyldihydrolipoyllysine + Thiamin diphosphate (R03270, EC 1.2.4.1). Catalysed by pyruvate dehydrogenase E1 component subunit alpha: MCCG_0277; pyruvate dehydrogenase E1 component subunit beta: MCCG_0278.
(3) [Dihydrolipoyllysine-residue acetyltransferase] S-acetyldihydrolipoyllysine <=> Acetyl-CoA + Enzyme N6-(dihydrolipoyl)lysine. Acetyl-CoA + Enzyme N6-(dihydrolipoyl)lysine <=> CoA + [Dihydrolipoyllysine-residue acetyltransferase] S-acetyldihydrolipoyllysine (R02569, EC 2.3.1.12). Catalysed by pyruvate dehydrogenase E2 component (dihydrolipoyllysine-residue acetyltransferase): MCCG_0279.
  Alternative to steps 1-3: Pyruvate => Acetyl-CoA. Pyruvate + CoA + NAD+ <=> Acetyl-CoA + CO2 + NADH + H+ (R00209, EC 1.2.1.104). Catalysed by pyruvate dehydrogenase E1 component subunit alpha: MCCG_0277; pyruvate dehydrogenase E1 component subunit beta: MCCG_0278; dihydrolipoyl dehydrogenase: MCCG_0280, MCCG_0507; pyruvate dehydrogenase E2 component (dihydrolipoyllysine-residue acetyltransferase): MCCG_0279.
(4) Enzyme N6-(dihydrolipoyl)lysine <=> Enzyme N6-(lipoyl)lysine. Enzyme N6-(dihydrolipoyl)lysine + NAD+ <=> Enzyme N6-(lipoyl)lysine + NADH + H+ (R07618, EC 1.8.1.4). Catalysed by dihydrolipoyl dehydrogenase: MCCG_0280, MCCG_0507.

Phosphate acetyltransferase-acetate kinase pathway, acetyl-CoA => acetate (module M00579, complete in this genome)
(1) Acetyl-CoA <=> Acetyl phosphate. Acetyl-CoA + Orthophosphate <=> CoA + Acetyl phosphate (R00230, EC 2.3.1.8). Catalysed by phosphate acetyltransferase: MCCG_0281.
(2) Acetyl phosphate <=> Acetate. ATP + Acetate <=> ADP + Acetyl phosphate (R00315, EC 2.7.2.1). Catalysed by acetate kinase: MCCG_0282.

Further reactions
  Phosphoenolpyruvate => Pyruvate. ATP + Pyruvate <=> ADP + Phosphoenolpyruvate (R00200, EC 2.7.1.40). Catalysed by pyruvate kinase: MCCG_0272.
  Phosphoenolpyruvate => Pyruvate. Nucleoside triphosphate + Pyruvate <=> NDP + Phosphoenolpyruvate (R02320, EC 2.7.1.40). Catalysed by pyruvate kinase: MCCG_0272.
  (S)-Lactate <=> Pyruvate. (S)-Lactate + NAD+ <=> Pyruvate + NADH + H+ (R00703, EC 1.1.1.27). Catalysed by L-lactate dehydrogenase: MCCG_0521.

Modules complete in this genome
  Phosphate acetyltransferase-acetate kinase pathway, acetyl-CoA => acetate (M00579)
  Pyruvate oxidation, pyruvate => acetyl-CoA (M00307)
